One subsystem of KBase model GCF_000025845.1, a genome-scale metabolic model of Mycoplasma crocodyli MP145: 7 reactions and 5 genes.
The model file names no subsystems; reactions are grouped by the subsystem or pathway that their identifiers have in BiGG, VMH, KEGG or MetaCyc, so a group may be only a fragment of its pathway.

reaction | equation | compartment | EC | gene rule | PMID
UDP-N-acetyl-D-glucosamine 4-epimerase | UDP-N-acetylglucosamine ⇌ UDP-N-acetyl-D-galactosamine | cytosol | 5.1.3.2, 5.1.3.7 | MCRO_RS01300 | -
N-Acetyl-D-glucosamine-6-phosphate amidohydrolase | H2O + N-Acetyl-D-glucosamine 6-phosphate ⇌ Acetate + D-Glucosamine phosphate | cytosol | 3.5.1.25 | MCRO_RS01425 | -
D-glucosamine-6-phosphate aminohydrolase (ketol isomerizing) | H2O + D-Glucosamine phosphate ⇌ NH3 + D-fructose-6-phosphate | cytosol | 3.5.99.6 | MCRO_RS01420 | -
chitobiose N-acetylglucosaminohydrolase | H2O + Chitobiose → 2 N-Acetyl-D-glucosamine | cytosol | 3.2.1.52 | MCRO_RS03625 and MCRO_RS03630 | -
ATP:N-acetyl-D-glucosamine 6-phosphotransferase | ADP + H+ + N-Acetyl-D-glucosamine 6-phosphate → ATP + N-Acetyl-D-glucosamine | cytosol | 2.7.1.59 | - | -
Phosphoenolpyruvate:UDP-N-acetyl-D-glucosamine 1-carboxyvinyl-transferase | UDP-N-acetylglucosamine + Phosphoenolpyruvate → Phosphate + UDP-N-acetylglucosamine enolpyruvate | cytosol | 2.5.1.7 | - | -
UDP-N-acetylmuramate:NADP+ oxidoreductase | NADPH + H+ + UDP-N-acetylglucosamine enolpyruvate → NADP + UDP-MurNAc | cytosol | 1.1.1.158, 1.3.1.98 | - | -

Subsystem: Amino sugar and nucleotide sugar metabolism